Alanine and aspartate metabolism in Acinetobacter baumannii ATCC 17978
Subsystem of AGORA2 Acinetobacter baumannii ATCC 17978, a genome-scale metabolic model of Acinetobacter baumannii ATCC 17978, version 2.01. It holds 10 reactions and 16 genes.

1. Alanine Racemase (ALAR), EC 5.1.1.1
   L-alanine <=> D-alanine  (cytosol)
   Genes: Acinetobacter_baumannii_ATCC_17978__.RAST.CDS.3687 or Acinetobacter_baumannii_ATCC_17978__.RAST.CDS.1307 or Acinetobacter_baumannii_ATCC_17978__.RAST.CDS.2783

2. D-alanine--D-alanine ligase (EC 6.3.2.4) (ALAALA)
   2 D-alanine + ATP => ADP + D-Alanyl-D-alanine + H+ + phosphate  (cytosol)

3. D-Amino acid dehydrogenase (DAAD), EC 1.4.99.1
   D-alanine + FAD + H2O => FADH2 + Ammonium + Pyruvate  (cytosol)
   Genes: Acinetobacter_baumannii_ATCC_17978__.RAST.CDS.3444 or Acinetobacter_baumannii_ATCC_17978__.RAST.CDS.2451 or Acinetobacter_baumannii_ATCC_17978__.RAST.CDS.1308

4. ala-L[c]:3-oxopropanoate aminotransferase (L_ALAOPAT), EC 2.6.1.18
   2-methyl-3-oxopropanoate + L-alanine <=> (S)-3-aminoisobutyric acid + Pyruvate  (cytosol)
   Genes: Acinetobacter_baumannii_ATCC_17978__.RAST.CDS.14

5. Argininosuccinate Lyase (ARGSL), EC 4.3.2.1
   N(omega)-(L-Arginino)succinate <=> L-arginine + Fumarate  (cytosol)
   Genes: Acinetobacter_baumannii_ATCC_17978__.RAST.CDS.1694

6. Argininosuccinate Synthase (ARGSS), EC 6.3.4.5
   L-aspartate + ATP + L-citrulline => AMP + N(omega)-(L-Arginino)succinate + H+ + Diphosphate  (cytosol)
   Genes: Acinetobacter_baumannii_ATCC_17978__.RAST.CDS.2440

7. Asparagine Synthase (Glutamine-Hydrolysing) (ASNS1), EC 6.3.5.4
   L-aspartate + ATP + L-glutamine + H2O => AMP + L-asparagine + L-glutamate + H+ + Diphosphate  (cytosol)

8. L-Asparagine Amidohydrolase / Cyanoamino Acid Metabolism / Nitrogen Metabolism Ec:3.5.1.1 Ec:3.5.1.38 (r0127)
   L-asparagine + H2O => L-aspartate + Ammonium  (cytosol)
   Genes: Acinetobacter_baumannii_ATCC_17978__.RAST.CDS.2894

9. L-aspartase (ASPT), EC 4.3.1.1
   L-aspartate => Fumarate + Ammonium  (cytosol)
   Genes: Acinetobacter_baumannii_ATCC_17978__.RAST.CDS.3155

10. Aspartate Transaminase (ASPTA), EC 2.6.1.1
   2-Oxoglutarate + L-aspartate <=> L-glutamate + Oxaloacetate  (cytosol)
   Genes: Acinetobacter_baumannii_ATCC_17978__.RAST.CDS.2896 or Acinetobacter_baumannii_ATCC_17978__.RAST.CDS.2846 or Acinetobacter_baumannii_ATCC_17978__.RAST.CDS.1470 or Acinetobacter_baumannii_ATCC_17978__.RAST.CDS.1207 or Acinetobacter_baumannii_ATCC_17978__.RAST.CDS.287

Genes: Acinetobacter_baumannii_ATCC_17978__.RAST.CDS.3687, Acinetobacter_baumannii_ATCC_17978__.RAST.CDS.1307, Acinetobacter_baumannii_ATCC_17978__.RAST.CDS.2783, Acinetobacter_baumannii_ATCC_17978__.RAST.CDS.1694, Acinetobacter_baumannii_ATCC_17978__.RAST.CDS.2440, Acinetobacter_baumannii_ATCC_17978__.RAST.CDS.3155, Acinetobacter_baumannii_ATCC_17978__.RAST.CDS.2896, Acinetobacter_baumannii_ATCC_17978__.RAST.CDS.2846, Acinetobacter_baumannii_ATCC_17978__.RAST.CDS.1470, Acinetobacter_baumannii_ATCC_17978__.RAST.CDS.1207, Acinetobacter_baumannii_ATCC_17978__.RAST.CDS.287, Acinetobacter_baumannii_ATCC_17978__.RAST.CDS.3444, Acinetobacter_baumannii_ATCC_17978__.RAST.CDS.2451, Acinetobacter_baumannii_ATCC_17978__.RAST.CDS.1308, Acinetobacter_baumannii_ATCC_17978__.RAST.CDS.14, Acinetobacter_baumannii_ATCC_17978__.RAST.CDS.2894